# Cardiolipin Biosynthesis CL(i-12:0/i-24:0/a-13:0/i-12:0) (SMP0054640, PW055548)

Organism: Homo sapiens
Category: Disease

## Description
Cardiolipin (CL) is an important component of the inner mitochondrial membrane where it constitutes about 20% of the total lipid composition. It is essential for the optimal function of numerous enzymes that are involved in mitochondrial energy metabolism. (Wikipedia) Cardiolipin biosynthesis occurs mainly in the mitochondria, but there also exists an alternative synthesis route for CDP-diacylglycerol that takes place in the endoplasmic reticulum. This second route may supplement this pathway. All membrane-localized enzymes are coloured dark green in the image. First, dihydroxyacetone phosphate (or glycerone phosphate) from glycolysis is used by the cytosolic enzyme glycerol-3-phosphate dehydrogenase [NAD(+)] to synthesize sn-glycerol 3-phosphate. Second, the mitochondrial outer membrane enzyme glycerol-3-phosphate acyltransferase esterifies an acyl-group to the sn-1 position of sn-glycerol 3-phosphate to form 1-acyl-sn-glycerol 3-phosphate (lysophosphatidic acid or LPA). Third, the enzyme 1-acyl-sn-glycerol-3-phosphate acyltransferase converts LPA into phosphatidic acid (PA or 1,2-diacyl-sn-glycerol 3-phosphate) by esterifying an acyl-group to the sn-2 position of the glycerol backbone. PA is then transferred to the inner mitochondrial membrane to continue cardiolipin synthesis. Fourth, magnesium-dependent phosphatidate cytidylyltransferase catalyzes the conversion of PA into CDP-diacylglycerol. Fifth, CDP-diacylglycerol--glycerol-3-phosphate 3-phosphatidyltransferase synthesizes phosphatidylglycerophosphate (PGP). Sixth, phosphatidylglycerophosphatase and protein-tyrosine phosphatase dephosphorylates PGP to form phosphatidylglycerol (PG). Last, cardiolipin synthase catalyzes the synthesis of cardiolipin by transferring a phosphatidyl group from a second CDP-diacylglycerol to PG. It requires a divalent metal cation cofactor. Newly synthesized cardiolipins undergo remodeling, a process carried out by the enzyme tafazzin. A mutated tafazzin gene disrupts this post-synthetic remodeling and causes Barth syndrome (BTHS), an X-linked human disease (PMID: 16973164). BTHS patients seem to lack acyl specificity and consequently, many potential cardiolipin species can exist (PMID: 16226238).

## Proteins
Phosphatidate cytidylyltransferase 2 (CDS2, O95674); Cardiolipin synthase (CRLS1, Q9UJA2); CDP-diacylglycerol--glycerol-3-phosphate 3-phosphatidyltransferase, mitochondrial (PGS1, Q32NB8); Glycerol-3-phosphate acyltransferase 1, mitochondrial (GPAM, Q9HCL2); Glycerol-3-phosphate dehydrogenase [NAD(+)], cytoplasmic (GPD1, P21695); Phosphatidylglycerophosphatase and protein-tyrosine phosphatase 1 (PTPMT1, Q8WUK0); 1-acyl-sn-glycerol-3-phosphate acyltransferase epsilon (AGPAT5, Q9NUQ2)

## Metabolites
CDP-DG(a-13:0/i-12:0); CDP-DG(i-12:0/i-24:0); CL(i-12:0/i-24:0/a-13:0/i-12:0); Coenzyme A; Cytidine monophosphate; Cytidine triphosphate; Dihydroxyacetone phosphate; Glycerol 3-phosphate; Hydrogen Ion; Isododecanoyl-CoA; Isotetracosanoyl-CoA; LPA(i-12:0/0:0); NAD; NADH; PA(i-12:0/i-24:0); PG(i-12:0/i-24:0); PGP(i-12:0/i-24:0); Phosphate; Pyrophosphate; Water

## Reactions
1. NADH + Dihydroxyacetone phosphate + Hydrogen Ion => NAD + Glycerol 3-phosphate; enzyme: Glycerol-3-phosphate dehydrogenase [NAD(+)], cytoplasmic (GPD1)
2. Isododecanoyl-CoA + Glycerol 3-phosphate => Coenzyme A + LPA(i-12:0/0:0); enzyme: Glycerol-3-phosphate acyltransferase 1, mitochondrial (GPAM)
3. LPA(i-12:0/0:0) + Isotetracosanoyl-CoA => Coenzyme A + PA(i-12:0/i-24:0); enzyme: 1-acyl-sn-glycerol-3-phosphate acyltransferase epsilon (AGPAT5)
4. PA(i-12:0/i-24:0) + Cytidine triphosphate => CDP-DG(i-12:0/i-24:0) + Pyrophosphate; enzyme: Phosphatidate cytidylyltransferase 2 (CDS2); EC 2.7.7.41
5. CDP-DG(i-12:0/i-24:0) + Glycerol 3-phosphate => Cytidine monophosphate + PGP(i-12:0/i-24:0); enzyme: CDP-diacylglycerol--glycerol-3-phosphate 3-phosphatidyltransferase, mitochondrial (PGS1); EC 2.7.8.5
6. Water + PGP(i-12:0/i-24:0) => PG(i-12:0/i-24:0) + Phosphate; enzyme: Phosphatidylglycerophosphatase and protein-tyrosine phosphatase 1 (PTPMT1)
7. PG(i-12:0/i-24:0) + CDP-DG(a-13:0/i-12:0) => Cytidine monophosphate + CL(i-12:0/i-24:0/a-13:0/i-12:0); enzyme: Cardiolipin synthase (CRLS1)

## Linked pathways
Glycolysis via Dihydroxyacetone phosphate

## References
PMID 16678169, PMID 21173190, PMID 22409430, PMID 18238778, PMID 16460752, PMID 24549054, PMID 7772607, PMID 14702039, PMID 17974005